A KEGG organism pathway
Organism: Thermotoga sp. RQ7 (Prokaryotes > Bacteria > Thermotogota > Thermotoga)
Genes are placed on KEGG's reference pathway by orthology. The organism may not use every step.

## Reaction sequence 1
1) Tetrahydrofolate <=> 5,10-Methylenetetrahydrofolate. 5,10-Methylenetetrahydrofolate + Glycine + H2O <=> Tetrahydrofolate + L-Serine (R00945, EC 2.1.2.1). Catalysed by glycine hydroxymethyltransferase: glyA (TRQ7_01065).
2) 5,10-Methylenetetrahydrofolate <=> 5,10-Methenyltetrahydrofolate. 5,10-Methylenetetrahydrofolate + NADP+ <=> 5,10-Methenyltetrahydrofolate + NADPH (R01220, EC 1.5.1.5). Catalysed by methylenetetrahydrofolate dehydrogenase (NADP+) / methenyltetrahydrofolate cyclohydrolase: TRQ7_06220.
3) 5,10-Methenyltetrahydrofolate <=> 10-Formyltetrahydrofolate. 5,10-Methenyltetrahydrofolate + H2O <=> 10-Formyltetrahydrofolate + H+ (R01655, EC 3.5.4.9). Catalysed by methylenetetrahydrofolate dehydrogenase (NADP+) / methenyltetrahydrofolate cyclohydrolase: TRQ7_06220.
4) 10-Formyltetrahydrofolate <=> Tetrahydrofolate. Tetrahydrofolate + Formate + ATP <=> ADP + Orthophosphate + 10-Formyltetrahydrofolate (R00943, EC 6.3.4.3). Catalysed by formate--tetrahydrofolate ligase: TRQ7_06215.

## Further reactions
* 5-Methyltetrahydrofolate <=> Tetrahydrofolate. 5-Methyltetrahydrofolate + L-Homocysteine <=> Tetrahydrofolate + L-Methionine (R00946, EC 2.1.1.13). Catalysed by 5-methyltetrahydrofolate--homocysteine methyltransferase: TRQ7_03555.
* Tetrahydrofolate <=> 5,10-Methylenetetrahydrofolate. [Protein]-S8-aminomethyldihydrolipoyllysine + Tetrahydrofolate <=> Dihydrolipoylprotein + 5,10-Methylenetetrahydrofolate + Ammonia (R04125, EC 2.1.2.10). Catalysed by glycine cleavage system T protein (aminomethyltransferase): TRQ7_03840.
* Dihydrofolate <=> Tetrahydrofolate. Tetrahydrofolate + NAD+ <=> Dihydrofolate + NADH + H+ (R00936, EC 1.5.1.3). Catalysed by dihydrofolate reductase: TRQ7_05505.
* Dihydrofolate <=> Tetrahydrofolate. Tetrahydrofolate + NADP+ <=> Dihydrofolate + NADPH + H+ (R00939, EC 1.5.1.3). Catalysed by dihydrofolate reductase: TRQ7_05505.
* 5,10-Methylenetetrahydrofolate <=> Tetrahydrofolate. 5,10-Methylenetetrahydrofolate + dUMP + NADPH + H+ <=> Tetrahydrofolate + dTMP + NADP+ (R06613, EC 2.1.1.148). Catalysed by thymidylate synthase (FAD): TRQ7_02610.
* 5,10-Methenyltetrahydrofolate => Folinic acid. Folinic acid <=> 5,10-Methenyltetrahydrofolate + H2O (R02300, EC 2.1.2.10). Catalysed by glycine cleavage system T protein (aminomethyltransferase): TRQ7_03840.
* Folinic acid => 5,10-Methenyltetrahydrofolate. ATP + Folinic acid + H+ <=> ADP + Orthophosphate + 5,10-Methenyltetrahydrofolate (R02301, EC 6.3.3.2). Catalysed by glutamate formiminotransferase / 5-formyltetrahydrofolate cyclo-ligase: TRQ7_00425.
* 5,10-Methenyltetrahydrofolate <=> 5-Formiminotetrahydrofolate. 5-Formiminotetrahydrofolate + H+ <=> 5,10-Methenyltetrahydrofolate + Ammonia (R02302, EC 4.3.1.4). Catalysed by formiminotetrahydrofolate cyclodeaminase: TRQ7_07195.
* 5-Formiminotetrahydrofolate <=> Tetrahydrofolate. 5-Formiminotetrahydrofolate + L-Glutamate <=> Tetrahydrofolate + N-Formimino-L-glutamate (R02287, EC 2.1.2.5). Catalysed by glutamate formiminotransferase / 5-formyltetrahydrofolate cyclo-ligase: TRQ7_00425.
* 5,10-Methenyltetrahydrofolate => Tetrahydrofolate. 5'-Phosphoribosylglycinamide + 5,10-Methenyltetrahydrofolate + H2O <=> 5'-Phosphoribosyl-N-formylglycinamide + Tetrahydrofolate (R04326, EC 2.1.2.2). Catalysed by phosphoribosylglycinamide formyltransferase 1: TRQ7_08100.
* Folinic acid => Tetrahydrofolate. Folinic acid + L-Glutamate <=> Tetrahydrofolate + N-Formyl-L-glutamate (R03189, EC 2.1.2.5). Catalysed by glutamate formiminotransferase / 5-formyltetrahydrofolate cyclo-ligase: TRQ7_00425.
* 10-Formyltetrahydrofolate => Tetrahydrofolate. L-Methionyl-tRNA + 10-Formyltetrahydrofolate <=> Tetrahydrofolate + N-Formylmethionyl-tRNA (R03940, EC 2.1.2.9). Catalysed by methionyl-tRNA formyltransferase: TRQ7_02180.
* 10-Formyltetrahydrofolate <=> Tetrahydrofolate. 10-Formyltetrahydrofolate + 5'-Phosphoribosylglycinamide <=> Tetrahydrofolate + 5'-Phosphoribosyl-N-formylglycinamide (R04325, EC 2.1.2.2). Catalysed by phosphoribosylglycinamide formyltransferase 1: TRQ7_08100.
* 10-Formyltetrahydrofolate <=> Tetrahydrofolate. 10-Formyltetrahydrofolate + 1-(5'-Phosphoribosyl)-5-amino-4-imidazolecarboxamide <=> Tetrahydrofolate + 1-(5'-Phosphoribosyl)-5-formamido-4-imidazolecarboxamide (R04560, EC 2.1.2.3). Catalysed by phosphoribosylaminoimidazolecarboxamide formyltransferase / IMP cyclohydrolase: TRQ7_08095.
* Folate => Tetrahydrofolate. Tetrahydrofolate + 2 NAD+ <=> Folate + 2 NADH + 2 H+ (R00937, EC 1.5.1.3). Catalysed by dihydrofolate reductase: TRQ7_05505.
* Folate => Tetrahydrofolate. Tetrahydrofolate + 2 NADP+ <=> Folate + 2 NADPH + 2 H+ (R00940, EC 1.5.1.3). Catalysed by dihydrofolate reductase: TRQ7_05505.
* Folate <=> Dihydrofolate. Dihydrofolate + NAD+ <=> Folate + NADH + H+ (R02235, EC 1.5.1.3). Catalysed by dihydrofolate reductase: TRQ7_05505.
* Folate <=> Dihydrofolate. Dihydrofolate + NADP+ <=> Folate + NADPH + H+ (R02236, EC 1.5.1.3). Catalysed by dihydrofolate reductase: TRQ7_05505.

This pathway is One carbon pool by folate - Thermotoga sp. RQ7.
KEGG pathway thr00670
Class: Metabolism > Metabolism of cofactors and vitamins

## Modules complete in this genome
* C1-unit interconversion, prokaryotes (M00140)
* Glycine cleavage system (M00621)
